Path2Models BMID000000141227: Porphyrin and chlorophyll metabolism
Organism: Coxiella burnetii (strain CbuG_Q212)
14 reactions and 25 genes.
The model assigns no subsystems; reactions are grouped by the KEGG pathway of their KEGG reaction, so a group may be only a fragment of its pathway. Arrows are two-way because the pipeline did not curate directions.

- H2O + heme b + Farnesyl diphosphate <-> diphosphate(3-) + ferroheme o in the intracellular. protoheme IX farnesyltransferase (EC 2.5.1.-), encoded by CbuG_1011 or MetaCyc_GC8S_1009_MONOMER.
- ATP + L-glutamate + tRNA(Glu) <-> diphosphate(3-) + AMP + L-glutamyl-tRNA(Glu) in the intracellular. L-glutamate:tRNA(Glu) ligase (AMP-forming) (EC 6.1.1.17, 6.1.1.24), encoded by CbuG_0518 or CbuG_1803 or MetaCyc_GC8S_518_MONOMER or MetaCyc_GC8S_1799_MONOMER.
- H(+) + NADPH + L-glutamyl-tRNA(Glu) <-> (S)-4-amino-5-oxopentanoic acid zwitterion + NADP(+) + tRNA(Glu) in the intracellular. L-glutamate-semialdehyde: NADP+ oxidoreductase(L-glutamyl-tRNA(Glu)-forming) (EC 1.2.1.70), encoded by CbuG_1974 or MetaCyc_GC8S_1969_MONOMER.
- 5-aminolevulinate <-> (S)-4-amino-5-oxopentanoic acid zwitterion in the intracellular. (S)-4-Amino-5-oxopentanoate 4,5-aminomutase (EC 5.4.3.8), encoded by CbuG_0257 or MetaCyc_GC8S_257_MONOMER.
- 2 H(+) + heme b <-> Fe(2+) + Protoporphyrin in the intracellular. protoheme ferro-lyase (protoporphyrin-forming) (EC 4.99.1.1), encoded by CbuG_1969 or MetaCyc_GC8S_1964_MONOMER.
- 3 hydrogen peroxide + Protoporphyrin <-> protoporphyrinogen(2-) + 3 dioxygen in the intracellular. protoporphyrinogen-IX:oxygen oxidoreductase (EC 1.3.3.4), encoded by MetaCyc_GC8S_2077_MONOMER or MetaCyc_GC8S_208_MONOMER.
- 2 H(+) + dioxygen + coproporphyrinogen III(4-) <-> 2 CO(2) + 2 H2O + protoporphyrinogen(2-) in the intracellular. Coproporphyrinogen:oxygen oxidoreductase(decarboxylating) (EC 1.3.3.3), encoded by CbuG_0110 or CbuG_1403 or MetaCyc_GC8S_110_MONOMER.
- 2 CO(2) + 2 5'-deoxyadenosine + protoporphyrinogen(2-) + 2 L-methionine zwitterion <-> 2 S-adenosyl-L-methionine + coproporphyrinogen III(4-) in the intracellular. coproporphyrinogen-III:S-adenosyl-L-methionine oxidoreductase(decarboxylating) (EC 1.3.99.22), encoded by CbuG_1403 or CbuG_0110 or MetaCyc_GC8S_1401_MONOMER.
- H(+) + 2 S-adenosyl-L-homocysteine + dihydrosirohydrochlorin <-> 2 S-adenosyl-L-methionine + uroporphyrinogen III(8-) in the intracellular. S-adenosyl-L-methionine:uroporphyrin-III C-methyltransferase (EC 2.1.1.107), encoded by CbuG_2081.
- 4 H(+) + uroporphyrinogen III(8-) <-> 4 CO(2) + coproporphyrinogen III(4-) in the intracellular. Uroporphyrinogen-III carboxy-lyase (EC 4.1.1.37), encoded by CbuG_1732 or MetaCyc_GC8S_1728_MONOMER.
- 4 H(+) + uroporphyrinogen I <-> 4 CO(2) + coproporphyrinogen I in the intracellular. Uroporphyrinogen I carboxy-lyase (EC 4.1.1.37), encoded by CbuG_1732 or MetaCyc_GC8S_1728_MONOMER.
- H2O + uroporphyrinogen III(8-) <-> preuroporphyrinogen(8-) in the intracellular. Hydroxymethylbilane hydro-lyase(cyclizing) (EC 4.2.1.75), encoded by CbuG_2078.
- H2O + 4 porphobilinogen(1-) <-> 4 NH4(+) + preuroporphyrinogen(8-) in the intracellular. porphobilinogen:(4-[2-carboxyethyl]-3-[carboxymethyl]pyrrol-2-yl)methyltransferase (hydrolysing) (EC 2.5.1.61, 4.2.1.24, 4.3.1.8), encoded by CbuG_2075.
- H(+) + 2 H2O + porphobilinogen(1-) <-> 2 5-aminolevulinate in the intracellular. 5-aminolevulinate hydro-lyase (adding 5-aminolevulinate and cyclizing; porphobilinogen-forming) (EC 4.2.1.24), encoded by CbuG_0593 or MetaCyc_GC8S_593_MONOMER.